One subsystem of AGORA2 Blautia nov ERR2221270, a genome-scale metabolic model of Blautia nov ERR2221270, version 2.01: 23 reactions and 34 genes.

reaction | equation | compartment | EC | gene rule | PMID
alcohol dehydrogenase (ethanol) | Ethanol + Nicotinamide adenine dinucleotide ⇌ Acetaldehyde + proton + Nicotinamide adenine dinucleotide - reduced | cytosol | 1.1.1.1, 1.1.1.71 | ERR2221270.contigs.RAST.CDS.792 or ERR2221270.contigs.RAST.CDS.1786 or ERR2221270.contigs.RAST.CDS.2527 or ERR2221270.contigs.RAST.CDS.1107 | -
Aldehyde Dehydrogenase (Acetaldehyde, NAD) | Acetaldehyde + Water + Nicotinamide adenine dinucleotide → Acetate + 2 proton + Nicotinamide adenine dinucleotide - reduced | cytosol | 1.2.1.3, 1.2.1.5 | ERR2221270.contigs.RAST.CDS.1106 or ERR2221270.contigs.RAST.CDS.2609 | -
Enolase | D-Glycerate 2-phosphate ⇌ Water + Phosphoenolpyruvate | cytosol | 4.2.1.11 | ERR2221270.contigs.RAST.CDS.2084 or ERR2221270.contigs.RAST.CDS.880 | -
Pyruvate Kinase | ADP + proton + Phosphoenolpyruvate → ATP + Pyruvate | cytosol | 2.7.1.40 | ERR2221270.contigs.RAST.CDS.414 | -
L-Lactate Dehydrogenase | L-lactate + Nicotinamide adenine dinucleotide ⇌ proton + Nicotinamide adenine dinucleotide - reduced + Pyruvate | cytosol | 1.1.1.27 | ERR2221270.contigs.RAST.CDS.1242 | -
Pyruvate,phosphate dikinase. | ATP + hydrogenphosphate + Pyruvate → AMP + proton + Phosphoenolpyruvate + Diphosphate | cytosol | 2.7.9.1 | ERR2221270.contigs.RAST.CDS.3182 | -
fructose-1-phosphate kinase | ATP + D-Fructose 1-phosphate → ADP + D-Fructose 1,6-bisphosphate + proton | cytosol | 2.7.1.56 | (ERR2221270.contigs.RAST.CDS.1706 or ERR2221270.contigs.RAST.CDS.1143) and unknown gene | -
Fructose-Bisphosphate Aldolase | D-Fructose 1,6-bisphosphate ⇌ Dihydroxyacetone phosphate + Glyceraldehyde 3-phosphate | cytosol | 4.1.2.13 | ERR2221270.contigs.RAST.CDS.1860 or ERR2221270.contigs.RAST.CDS.1710 or ERR2221270.contigs.RAST.CDS.1698 or ERR2221270.contigs.RAST.CDS.1083 | -
Triose-Phosphate Isomerase | Dihydroxyacetone phosphate ⇌ Glyceraldehyde 3-phosphate | cytosol | 5.3.1.1 | ERR2221270.contigs.RAST.CDS.1346 | -
Glyceraldehyde-3-Phosphate Dehydrogenase | Glyceraldehyde 3-phosphate + Nicotinamide adenine dinucleotide + hydrogenphosphate ⇌ 3-Phospho-D-glyceroyl phosphate + proton + Nicotinamide adenine dinucleotide - reduced | cytosol | 1.2.1.12, 1.2.1.59 | ERR2221270.contigs.RAST.CDS.1348 | -
Phosphoglycerate Kinase | 3-Phospho-D-glycerate + ATP ⇌ 3-Phospho-D-glyceroyl phosphate + ADP | cytosol | 2.7.2.3 | ERR2221270.contigs.RAST.CDS.1347 | -
Fructose-Bisphosphatase | D-Fructose 1,6-bisphosphate + Water → D-Fructose 6-phosphate + hydrogenphosphate | cytosol | 3.1.3.11 | ERR2221270.contigs.RAST.CDS.2727 | -
beta-D-Glucose 6-phosphate ketol-isomerase | beta-D-glucose 6-phosphate ⇌ D-Fructose 6-phosphate | cytosol | 5.3.1.9 | ERR2221270.contigs.RAST.CDS.2432 | -
Phosphofructokinase | ATP + D-Fructose 6-phosphate → ADP + D-Fructose 1,6-bisphosphate + proton | cytosol | 2.7.1.11 | ERR2221270.contigs.RAST.CDS.338 or ERR2221270.contigs.RAST.CDS.3181 or ERR2221270.contigs.RAST.CDS.1088 or ERR2221270.contigs.RAST.CDS.497 | -
Glucose-6-Phosphate Isomerase | D-Glucose 6-phosphate ⇌ D-Fructose 6-phosphate | cytosol | 5.3.1.9 | ERR2221270.contigs.RAST.CDS.2432 | -
aldose 1-epimerase (glucose), reversible | beta D-glucose ⇌ D-glucose | cytosol | 5.1.3.3 | ERR2221270.contigs.RAST.CDS.2030 | -
Hexokinase (D-Glucose:ATP) | ATP + D-glucose → ADP + D-Glucose 6-phosphate + proton | cytosol | 2.7.1.1, 2.7.1.2 | ERR2221270.contigs.RAST.CDS.246 or ERR2221270.contigs.RAST.CDS.1885 | -
alpha-D-Glucose 6-phosphate ketol-isomerase | D-Glucose 6-phosphate ⇌ beta-D-glucose 6-phosphate | cytosol | 5.3.1.9 | ERR2221270.contigs.RAST.CDS.2432 | -
glucose-1-phosphate adenylyltransferase | ATP + D-Glucose 1-phosphate + proton → ADP alpha-D-glucoside(2-) + Diphosphate | cytosol | 2.7.7.27 | ERR2221270.contigs.RAST.CDS.465 and (ERR2221270.contigs.RAST.CDS.466 or ERR2221270.contigs.RAST.CDS.509 or ERR2221270.contigs.RAST.CDS.508) | -
ATPD-glucose 6-phosphotransferase | ATP + beta D-glucose → ADP + beta-D-glucose 6-phosphate + proton | cytosol | 2.7.1.1 | ERR2221270.contigs.RAST.CDS.246 or ERR2221270.contigs.RAST.CDS.1885 | -
Phosphofructokinase | ATP + D-Tagatose 6-phosphate → ADP + proton + D-Tagatose 1,6-biphosphate | cytosol | 2.7.1.11 | ((ERR2221270.contigs.RAST.CDS.1143 or ERR2221270.contigs.RAST.CDS.1706) and unknown gene) or (ERR2221270.contigs.RAST.CDS.338 or ERR2221270.contigs.RAST.CDS.3181 or ERR2221270.contigs.RAST.CDS.497 or ERR2221270.contigs.RAST.CDS.1088) | -
Phosphoglycerate Mutase | D-Glycerate 2-phosphate ⇌ 3-Phospho-D-glycerate | cytosol | 5.4.2.1, 5.4.2.11, 5.4.2.12 | ERR2221270.contigs.RAST.CDS.1343 | -
D-Glyceraldehyde:NAD+ Oxidoreductase Ec:1.2.1.3 | D-Glyceraldehyde + Water + Nicotinamide adenine dinucleotide ⇌ D-glycerate + 2 proton + Nicotinamide adenine dinucleotide - reduced | cytosol | 1.2.1.3 | ERR2221270.contigs.RAST.CDS.2609 or ERR2221270.contigs.RAST.CDS.1106 | -

Subsystem: Glycolysis/gluconeogenesis